Pathway: Histidine metabolism - Bacillus velezensis UCMB5113
KEGG pathway bamn00340
Organism: Bacillus velezensis UCMB5113 (Prokaryotes > Bacteria > Bacilli > Bacillus)
The steps and any description are KEGG's general ones. This genome's genes are matched to them by orthology.
Class: Metabolism > Amino acid metabolism

## Histidine biosynthesis, PRPP => histidine (module M00026, complete in this genome)
1) 5-Phospho-alpha-D-ribose 1-diphosphate <=> 1-(5-Phospho-D-ribosyl)-ATP. 1-(5-Phospho-D-ribosyl)-ATP + Diphosphate <=> ATP + 5-Phospho-alpha-D-ribose 1-diphosphate (R01071, EC 2.4.2.17). Catalysed by ATP phosphoribosyltransferase: hisG (BASU_3128); ATP phosphoribosyltransferase regulatory subunit: hisZ (BASU_3129).
2) 1-(5-Phospho-D-ribosyl)-ATP => Phosphoribosyl-AMP. 1-(5-Phospho-D-ribosyl)-ATP + H2O <=> Phosphoribosyl-AMP + Diphosphate (R04035, EC 3.6.1.31). Catalysed by phosphoribosyl-AMP cyclohydrolase / phosphoribosyl-ATP pyrophosphohydrolase: hisI (BASU_3122).
3) Phosphoribosyl-AMP => 5-(5-Phospho-D-ribosylaminoformimino)-1-(5-phosphoribosyl)-imidazole-4-carboxamide. Phosphoribosyl-AMP + H2O <=> 5-(5-Phospho-D-ribosylaminoformimino)-1-(5-phosphoribosyl)-imidazole-4-carboxamide (R04037, EC 3.5.4.19). Catalysed by phosphoribosyl-AMP cyclohydrolase / phosphoribosyl-ATP pyrophosphohydrolase: hisI.
4) 5-(5-Phospho-D-ribosylaminoformimino)-1-(5-phosphoribosyl)-imidazole-4-carboxamide <=> N-(5'-Phospho-D-1'-ribulosylformimino)-5-amino-1-(5''-phospho-D-ribosyl)-4-imidazolecarboxamide (R04640, EC 5.3.1.16). Catalysed by phosphoribosylformimino-5-aminoimidazole carboxamide ribotide isomerase: hisA (BASU_3124).
5) N-(5'-Phospho-D-1'-ribulosylformimino)-5-amino-1-(5''-phospho-D-ribosyl)-4-imidazolecarboxamide => D-erythro-1-(Imidazol-4-yl)glycerol 3-phosphate. N-(5'-Phospho-D-1'-ribulosylformimino)-5-amino-1-(5''-phospho-D-ribosyl)-4-imidazolecarboxamide + L-Glutamine <=> D-erythro-1-(Imidazol-4-yl)glycerol 3-phosphate + 1-(5'-Phosphoribosyl)-5-amino-4-imidazolecarboxamide + L-Glutamate (R04558, EC 4.3.2.10). Catalysed by imidazole glycerol-phosphate synthase subunit HisF: hisF (BASU_3123); imidazole glycerol-phosphate synthase subunit HisH: hisH (BASU_3125).
6) D-erythro-1-(Imidazol-4-yl)glycerol 3-phosphate => 3-(Imidazol-4-yl)-2-oxopropyl phosphate. D-erythro-1-(Imidazol-4-yl)glycerol 3-phosphate <=> 3-(Imidazol-4-yl)-2-oxopropyl phosphate + H2O (R03457, EC 4.2.1.19). Catalysed by imidazoleglycerol-phosphate dehydratase: hisB (BASU_3126).
7) 3-(Imidazol-4-yl)-2-oxopropyl phosphate <=> L-Histidinol phosphate. L-Histidinol phosphate + 2-Oxoglutarate <=> 3-(Imidazol-4-yl)-2-oxopropyl phosphate + L-Glutamate (R03243, EC 2.6.1.9). Catalysed by histidinol-phosphate aminotransferase: hisC (BASU_2006).
8) L-Histidinol phosphate => L-Histidinol. L-Histidinol phosphate + H2O <=> L-Histidinol + Orthophosphate (R03013, EC 3.1.3.15). Catalysed by histidinol-phosphatase (PHP family): hisJ (BASU_2602).
9) L-Histidinol => L-Histidinal. L-Histidinol + NAD+ <=> L-Histidinal + NADH + H+ (R03012, EC 1.1.1.23). Catalysed by histidinol dehydrogenase: hisD (BASU_3127).
10) L-Histidinal => L-Histidine. L-Histidinal + H2O + NAD+ <=> L-Histidine + NADH + H+ (R01163, EC 1.1.1.23). Catalysed by histidinol dehydrogenase: hisD.

## Histidine degradation, histidine => N-formiminoglutamate => glutamate (module M00045, complete in this genome)
1) L-Histidine => Urocanate. L-Histidine <=> Urocanate + Ammonia (R01168, EC 4.3.1.3). Catalysed by histidine ammonia-lyase: hutH (BASU_3557).
2) Urocanate => 4-Imidazolone-5-propanoate. 4-Imidazolone-5-propanoate <=> Urocanate + H2O (R02914, EC 4.2.1.49). Catalysed by urocanate hydratase: hutU (BASU_3558).
3) 4-Imidazolone-5-propanoate => N-Formimino-L-glutamate. 4-Imidazolone-5-propanoate + H2O <=> N-Formimino-L-glutamate (R02288, EC 3.5.2.7). Catalysed by imidazolonepropionase: hutI (BASU_3559).
4) N-Formimino-L-glutamate => N-Formyl-L-glutamate. Reaction R02286. No gene is listed for this step.
5) N-Formyl-L-glutamate => L-Glutamate. Reaction R00525. No gene is listed for this step.
Alternative to steps 4-5: N-Formimino-L-glutamate => L-Glutamate. N-Formimino-L-glutamate + H2O <=> L-Glutamate + Formamide (R02285, EC 3.5.3.8). Catalysed by formiminoglutamase: hutG (BASU_3560).

## Further reactions
Imidazole-4-acetaldehyde => Imidazole-4-acetate. Imidazole-4-acetaldehyde + NAD+ + H2O <=> Imidazole-4-acetate + NADH + H+ (R04065, EC 1.2.1.3). Catalysed by aldehyde dehydrogenase (NAD+): dhaS (BASU_1856), ywdH (BASU_2608), aldX (BASU_3599).

## Modules complete in this genome
Histidine biosynthesis, PRPP => histidine (M00026)
Histidine degradation, histidine => N-formiminoglutamate => glutamate (M00045)
